A KEGG organism pathway
Organism: Bacillus caldolyticus (Prokaryotes > Bacteria > Bacilli > Geobacillus) (part 4 of 7)
Genes are placed on KEGG's reference pathway by orthology. The organism may not use every step.

[Reaction sequence 56]
(10) Protoporphyrin <=> Heme. Protoporphyrin + Fe2+ <=> Heme + 2 H+ (R00310, EC 4.98.1.1). Catalysed by protoporphyrin/coproporphyrin ferrochelatase: hemH.

[Reaction sequence 57 (genes listed for only part of it)]
(1) L-Aspartate <=> 4-Phospho-L-aspartate. Reaction R00480 (CWI35_03865, CWI35_11930), as in step 1 of reaction sequence 10.
(2) 4-Phospho-L-aspartate <=> L-Aspartate 4-semialdehyde. Reaction R02291 (asd), as in step 2 of reaction sequence 10.
(3) L-Aspartate 4-semialdehyde <=> (2S,4S)-4-Hydroxy-2,3,4,5-tetrahydrodipicolinate. Reaction R10147 (CWI35_03860, CWI35_12855), as in step 3 of reaction sequence 10.
(4) (2S,4S)-4-Hydroxy-2,3,4,5-tetrahydrodipicolinate <=> 2,3,4,5-Tetrahydrodipicolinate. Reaction R04198 (CWI35_17505), as in step 4 of reaction sequence 10. Alternatively: Reaction R04199 (CWI35_17505), as in step 4 of reaction sequence 10.
(5) 2,3,4,5-Tetrahydrodipicolinate <=> N-Succinyl-2-L-amino-6-oxoheptanedioate. Reaction R04365. No gene is listed for this step.
(6) N-Succinyl-2-L-amino-6-oxoheptanedioate <=> N-Succinyl-LL-2,6-diaminoheptanedioate. N-Succinyl-LL-2,6-diaminoheptanedioate + 2-Oxoglutarate <=> N-Succinyl-2-L-amino-6-oxoheptanedioate + L-Glutamate (R04475, EC 2.6.1.17). Catalysed by acetylornithine/N-succinyldiaminopimelate aminotransferase: CWI35_06225.
(7) N-Succinyl-LL-2,6-diaminoheptanedioate <=> LL-2,6-Diaminoheptanedioate. N-Succinyl-LL-2,6-diaminoheptanedioate + H2O <=> Succinate + LL-2,6-Diaminoheptanedioate (R02734, EC 3.5.1.18). Catalysed by succinyl-diaminopimelate desuccinylase: CWI35_14090.
(8) LL-2,6-Diaminoheptanedioate <=> meso-2,6-Diaminoheptanedioate. Reaction R02735 (CWI35_13210), as in step 8 of reaction sequence 10.
(9) meso-2,6-Diaminoheptanedioate <=> L-Lysine. Reaction R00451 (lysA), as in step 9 of reaction sequence 10.

[Reaction sequence 58 (genes listed for only part of it)]
(1) D-Glyceraldehyde 3-phosphate + Pyruvate <=> 1-Deoxy-D-xylulose 5-phosphate. Pyruvate + D-Glyceraldehyde 3-phosphate <=> 1-Deoxy-D-xylulose 5-phosphate + CO2 (R05636, EC 2.2.1.7). Catalysed by 1-deoxy-D-xylulose-5-phosphate synthase: CWI35_16455.
(2) 1-Deoxy-D-xylulose 5-phosphate <=> 2-C-Methyl-D-erythritol 4-phosphate. 2-C-Methyl-D-erythritol 4-phosphate + NADP+ <=> 1-Deoxy-D-xylulose 5-phosphate + NADPH + H+ (R05688, EC 1.1.1.267). Catalysed by 1-deoxy-D-xylulose-5-phosphate reductoisomerase: CWI35_03970.
(3) 2-C-Methyl-D-erythritol 4-phosphate <=> 4-(Cytidine 5'-diphospho)-2-C-methyl-D-erythritol. 2-C-Methyl-D-erythritol 4-phosphate + CTP <=> 4-(Cytidine 5'-diphospho)-2-C-methyl-D-erythritol + Diphosphate (R05633, EC 2.7.7.60). Catalysed by 2-C-methyl-D-erythritol 4-phosphate cytidylyltransferase: CWI35_10005.
(4) 4-(Cytidine 5'-diphospho)-2-C-methyl-D-erythritol <=> 2-Phospho-4-(cytidine 5'-diphospho)-2-C-methyl-D-erythritol. 4-(Cytidine 5'-diphospho)-2-C-methyl-D-erythritol + ATP <=> 2-Phospho-4-(cytidine 5'-diphospho)-2-C-methyl-D-erythritol + ADP (R05634, EC 2.7.1.148). Catalysed by 4-diphosphocytidyl-2-C-methyl-D-erythritol kinase: CWI35_10295.
(5) 2-Phospho-4-(cytidine 5'-diphospho)-2-C-methyl-D-erythritol <=> 2-C-Methyl-D-erythritol 2,4-cyclodiphosphate. 2-Phospho-4-(cytidine 5'-diphospho)-2-C-methyl-D-erythritol <=> 2-C-Methyl-D-erythritol 2,4-cyclodiphosphate + CMP (R05637, EC 4.6.1.12). Catalysed by 2-C-methyl-D-erythritol 2,4-cyclodiphosphate synthase: CWI35_10000.
(6) 2-C-Methyl-D-erythritol 2,4-cyclodiphosphate <=> 1-Hydroxy-2-methyl-2-butenyl 4-diphosphate. 2-C-Methyl-D-erythritol 2,4-cyclodiphosphate + 2 Reduced ferredoxin <=> 1-Hydroxy-2-methyl-2-butenyl 4-diphosphate + H2O + 2 Oxidized ferredoxin (R08689, EC 1.17.7.1). Catalysed by (E)-4-hydroxy-3-methylbut-2-enyl-diphosphate synthase: CWI35_16070. Alternatively: 1-Hydroxy-2-methyl-2-butenyl 4-diphosphate + H2O + Oxidized flavodoxin <=> 2-C-Methyl-D-erythritol 2,4-cyclodiphosphate + Reduced flavodoxin (R10859, EC 1.17.7.3). Catalysed by (E)-4-hydroxy-3-methylbut-2-enyl-diphosphate synthase: CWI35_16070.
(7) 1-Hydroxy-2-methyl-2-butenyl 4-diphosphate <=> Isopentenyl diphosphate. 1-Hydroxy-2-methyl-2-butenyl 4-diphosphate + 2 Reduced ferredoxin + 2 H+ <=> Isopentenyl diphosphate + 2 Oxidized ferredoxin + H2O (R05884, EC 1.17.7.4). Catalysed by 4-hydroxy-3-methylbut-2-en-1-yl diphosphate reductase: CWI35_16010.
(8) Isopentenyl diphosphate <=> Dimethylallyl diphosphate. Reaction R01123. No gene is listed for this step.

[Reaction sequence 59 (genes listed for only part of it)]
(1) Malonyl-[acyl-carrier protein] <=> Malonyl-[acp] methyl ester. Reaction R09543. No gene is listed for this step.
(2) Malonyl-[acp] methyl ester <=> 3-Ketoglutaryl-[acp] methyl ester. Malonyl-[acp] methyl ester + Malonyl-[acyl-carrier protein] <=> 3-Ketoglutaryl-[acp] methyl ester + CO2 + Acyl-carrier protein (R10115, EC 2.3.1.179). Catalysed by 3-oxoacyl-[acyl-carrier-protein] synthase II: fabF.
(3) 3-Ketoglutaryl-[acp] methyl ester <=> 3-Hydroxyglutaryl-[acp] methyl ester. 3-Ketoglutaryl-[acp] methyl ester + NADPH + H+ <=> 3-Hydroxyglutaryl-[acp] methyl ester + NADP+ (R10116, EC 1.1.1.100). Catalysed by 3-oxoacyl-[acyl-carrier protein] reductase: CWI35_01695, CWI35_01820, fabG, CWI35_04315, CWI35_05095, CWI35_14355.
(4) 3-Hydroxyglutaryl-[acp] methyl ester <=> Enoylglutaryl-[acp] methyl ester. 3-Hydroxyglutaryl-[acp] methyl ester <=> Enoylglutaryl-[acp] methyl ester + H2O (R10117, EC 4.2.1.59). Catalysed by 3-hydroxyacyl-[acyl-carrier-protein] dehydratase: fabZ.
(5) Enoylglutaryl-[acp] methyl ester <=> Glutaryl-[acp] methyl ester. Enoylglutaryl-[acp] methyl ester + NADPH + H+ <=> Glutaryl-[acp] methyl ester + NADP+ (R10118, EC 1.3.1.10). Catalysed by enoyl-[acyl-carrier protein] reductase I: CWI35_06025.
(6) Glutaryl-[acp] methyl ester <=> 3-Ketopimeloyl-[acp] methyl ester. Glutaryl-[acp] methyl ester + Malonyl-[acyl-carrier protein] <=> 3-Ketopimeloyl-[acp] methyl ester + CO2 + Acyl-carrier protein (R10119, EC 2.3.1.179). Catalysed by 3-oxoacyl-[acyl-carrier-protein] synthase II: fabF.
(7) 3-Ketopimeloyl-[acp] methyl ester <=> 3-Hydroxypimeloyl-[acp] methyl ester. 3-Ketopimeloyl-[acp] methyl ester + NADPH + H+ <=> 3-Hydroxypimeloyl-[acp] methyl ester + NADP+ (R10120, EC 1.1.1.100). Catalysed by 3-oxoacyl-[acyl-carrier protein] reductase: CWI35_01695, CWI35_01820, fabG, CWI35_04315, CWI35_05095, CWI35_14355.
(8) 3-Hydroxypimeloyl-[acp] methyl ester <=> Enoylpimeloyl-[acp] methyl ester. 3-Hydroxypimeloyl-[acp] methyl ester <=> Enoylpimeloyl-[acp] methyl ester + H2O (R10121, EC 4.2.1.59). Catalysed by 3-hydroxyacyl-[acyl-carrier-protein] dehydratase: fabZ.
(9) Enoylpimeloyl-[acp] methyl ester <=> Pimeloyl-[acyl-carrier protein] methyl ester. Enoylpimeloyl-[acp] methyl ester + NADPH + H+ <=> Pimeloyl-[acyl-carrier protein] methyl ester + NADP+ (R10122, EC 1.3.1.10). Catalysed by enoyl-[acyl-carrier protein] reductase I: CWI35_06025.
(10) Pimeloyl-[acyl-carrier protein] methyl ester <=> Pimeloyl-[acyl-carrier protein]. Reaction R09725. No gene is listed for this step.

[Reaction sequence 60 (genes listed for only part of it)]
(1) Sulfur-carrier protein <=> Adenylyl-[sulfur-carrier protein]. Sulfur-carrier protein + ATP <=> Adenylyl-[sulfur-carrier protein] + Diphosphate (R07459, EC 2.7.7.73). Catalysed by sulfur carrier protein ThiS adenylyltransferase: CWI35_07060.
(2) Adenylyl-[sulfur-carrier protein] <=> Thiocarboxy-[sulfur-carrier protein]. [Enzyme]-S-sulfanylcysteine + Adenylyl-[sulfur-carrier protein] + Reduced acceptor <=> AMP + Thiocarboxy-[sulfur-carrier protein] + [Enzyme]-cysteine + Acceptor (R07461, EC 2.8.1.4). Catalysed by tRNA uracil 4-sulfurtransferase: CWI35_14265.
(3) New starting compound: Glycine <=> Iminoglycine. Glycine + Oxygen <=> Iminoglycine + Hydrogen peroxide (R07463, EC 1.4.3.19). Catalysed by glycine oxidase: thiO (CWI35_07075).
(4) 1-Deoxy-D-xylulose 5-phosphate + Iminoglycine + Thiocarboxy-[sulfur-carrier protein] <=> 2-[(2R,5Z)-2-Carboxy-4-methylthiazol-5(2H)-ylidene]ethyl phosphate. 1-Deoxy-D-xylulose 5-phosphate + Iminoglycine + Thiocarboxy-[sulfur-carrier protein] <=> 2-[(2R,5Z)-2-Carboxy-4-methylthiazol-5(2H)-ylidene]ethyl phosphate + Sulfur-carrier protein + 2 H2O (R10247, EC 2.8.1.10). Catalysed by thiazole synthase: CWI35_07065.
(5) 2-[(2R,5Z)-2-Carboxy-4-methylthiazol-5(2H)-ylidene]ethyl phosphate <=> 2-(2-Carboxy-4-methylthiazol-5-yl)ethyl phosphate (R09977, EC 5.3.99.10). Catalysed by thiazole tautomerase (transcriptional regulator TenI): CWI35_07080.
(6) New starting compound: Aminoimidazole ribotide <=> 4-Amino-2-methyl-5-(phosphooxymethyl)pyrimidine. Aminoimidazole ribotide + S-Adenosyl-L-methionine <=> 4-Amino-2-methyl-5-(phosphooxymethyl)pyrimidine + 5'-Deoxyadenosine + L-Methionine + Formate + CO (R03472, EC 4.1.99.17). Catalysed by phosphomethylpyrimidine synthase: CWI35_08250.
(7) 4-Amino-2-methyl-5-(phosphooxymethyl)pyrimidine <=> 4-Amino-5-hydroxymethyl-2-methylpyrimidine diphosphate. Reaction R04509 (thiD), as in step 3 of reaction sequence 42.
(8) 4-Amino-5-hydroxymethyl-2-methylpyrimidine diphosphate + 2-(2-Carboxy-4-methylthiazol-5-yl)ethyl phosphate <=> Thiamin monophosphate. 4-Amino-5-hydroxymethyl-2-methylpyrimidine diphosphate + 2-(2-Carboxy-4-methylthiazol-5-yl)ethyl phosphate <=> Thiamin monophosphate + Diphosphate + CO2 (R10712, EC 2.5.1.3). Catalysed by thiamine-phosphate pyrophosphorylase: CWI35_02600.
(9) Thiamin monophosphate <=> Thiamin diphosphate. Reaction R00617. No gene is listed for this step.

[Reaction sequence 61 (genes listed for only part of it)]
(1) L-Leucine <=> 4-Methyl-2-oxopentanoate. L-Leucine + 2-Oxoglutarate <=> 4-Methyl-2-oxopentanoate + L-Glutamate (R01090, EC 2.6.1.42). Catalysed by branched-chain amino acid aminotransferase: CWI35_14930.
(2) 4-Methyl-2-oxopentanoate + Enzyme N6-(lipoyl)lysine => [Dihydrolipoyllysine-residue (2-methylpropanoyl)transferase] S-(3-methylbutanoyl)dihydrolipoyllysine. 4-Methyl-2-oxopentanoate + Thiamin diphosphate <=> 3-Methyl-1-hydroxybutyl-ThPP + CO2 (R07601, EC 1.2.4.4). Catalysed by 2-oxoisovalerate dehydrogenase E1 component subunit alpha: pdhA (CWI35_00285), CWI35_16525; 2-oxoisovalerate dehydrogenase E1 component subunit beta: CWI35_00290, CWI35_16530. Then: 3-Methyl-1-hydroxybutyl-ThPP + Enzyme N6-(lipoyl)lysine <=> [Dihydrolipoyllysine-residue (2-methylpropanoyl)transferase] S-(3-methylbutanoyl)dihydrolipoyllysine + Thiamin diphosphate (R07602, EC 1.2.4.4). Catalysed by 2-oxoisovalerate dehydrogenase E1 component subunit alpha: pdhA, CWI35_16525; 2-oxoisovalerate dehydrogenase E1 component subunit beta: CWI35_00290, CWI35_16530.
(3) [Dihydrolipoyllysine-residue (2-methylpropanoyl)transferase] S-(3-methylbutanoyl)dihydrolipoyllysine <=> 3-Methylbutanoyl-CoA + Enzyme N6-(dihydrolipoyl)lysine. 3-Methylbutanoyl-CoA + Enzyme N6-(dihydrolipoyl)lysine <=> CoA + [Dihydrolipoyllysine-residue (2-methylpropanoyl)transferase] S-(3-methylbutanoyl)dihydrolipoyllysine (R04097, EC 2.3.1.168). Catalysed by 2-oxoisovalerate dehydrogenase E2 component (dihydrolipoyl transacylase): CWI35_16535.
(4) Enzyme N6-(dihydrolipoyl)lysine <=> Enzyme N6-(lipoyl)lysine. Reaction R07618 (lpdA), as in step 6 of reaction sequence 3.
(5) From the product of step 3: 3-Methylbutanoyl-CoA <=> 3-Methylcrotonyl-CoA. 3-Methylbutanoyl-CoA + FAD <=> 3-Methylcrotonyl-CoA + FADH2 (R04095, EC 1.3.8.7). Catalysed by acyl-CoA dehydrogenase: CWI35_01825, CWI35_03640, CWI35_05085, CWI35_14345.
(6) 3-Methylcrotonyl-CoA <=> 3-Methylglutaconyl-CoA. Reaction R04138. No gene is listed for this step.
(7) 3-Methylglutaconyl-CoA <=> (S)-3-Hydroxy-3-methylglutaryl-CoA. Reaction R02085. No gene is listed for this step.
(8) (S)-3-Hydroxy-3-methylglutaryl-CoA <=> Acetoacetate. (S)-3-Hydroxy-3-methylglutaryl-CoA <=> Acetyl-CoA + Acetoacetate (R01360, EC 4.1.3.4). Catalysed by hydroxymethylglutaryl-CoA lyase: CWI35_02130.

[Reaction sequence 62 (genes listed for only part of it)]
(1) Phenylacetic acid <=> Phenylacetyl-CoA. ATP + Phenylacetic acid + CoA <=> AMP + Diphosphate + Phenylacetyl-CoA (R02539, EC 6.2.1.30). Catalysed by phenylacetate-CoA ligase: paaF (CWI35_00195).
(2) Phenylacetyl-CoA <=> 2-(1,2-Epoxy-1,2-dihydrophenyl)acetyl-CoA. Phenylacetyl-CoA + Oxygen + NADPH + H+ <=> 2-(1,2-Epoxy-1,2-dihydrophenyl)acetyl-CoA + H2O + NADP+ (R09838, EC 1.14.13.149). Catalysed by ring-1,2-phenylacetyl-CoA epoxidase subunit PaaA: CWI35_00200, CWI35_00420; ring-1,2-phenylacetyl-CoA epoxidase subunit PaaB: paaH (CWI35_00205); ring-1,2-phenylacetyl-CoA epoxidase subunit PaaC: paaI (CWI35_00210); ring-1,2-phenylacetyl-CoA epoxidase subunit PaaD: paaJ (CWI35_00215).
(3) 2-(1,2-Epoxy-1,2-dihydrophenyl)acetyl-CoA <=> 2-Oxepin-2(3H)-ylideneacetyl-CoA (R09837, EC 5.3.3.18). Catalysed by 2-(1,2-epoxy-1,2-dihydrophenyl)acetyl-CoA isomerase: CWI35_00230, CWI35_01690.
(4) 2-Oxepin-2(3H)-ylideneacetyl-CoA <=> 3-Oxo-5,6-dehydrosuberyl-CoA semialdehyde. Reaction R09836. No gene is listed for this step.
(5) 3-Oxo-5,6-dehydrosuberyl-CoA semialdehyde <=> 3-Oxo-5,6-dehydrosuberyl-CoA. Reaction R09820. No gene is listed for this step.
(6) 3-Oxo-5,6-dehydrosuberyl-CoA <=> 5-Carboxy-2-pentenoyl-CoA. 3-Oxo-5,6-dehydrosuberyl-CoA + CoA <=> 5-Carboxy-2-pentenoyl-CoA + Acetyl-CoA (R09839, EC 2.3.1.223). Catalysed by 2-(1,2-epoxy-1,2-dihydrophenyl)acetyl-CoA isomerase: CWI35_00230, CWI35_01690.
(7) 5-Carboxy-2-pentenoyl-CoA <=> (3S)-3-Hydroxyadipyl-CoA. 5-Carboxy-2-pentenoyl-CoA + H2O <=> (3S)-3-Hydroxyadipyl-CoA (R06942, EC 4.2.1.17). Catalysed by enoyl-CoA hydratase: CWI35_00225.
(8) (3S)-3-Hydroxyadipyl-CoA <=> 3-Oxoadipyl-CoA. (3S)-3-Hydroxyadipyl-CoA + NAD+ <=> 3-Oxoadipyl-CoA + NADH + H+ (R06941, EC 1.1.1.157). Catalysed by 3-hydroxybutyryl-CoA dehydrogenase: CWI35_00240, CWI35_03625, CWI35_11055.
(9) 3-Oxoadipyl-CoA <=> Succinyl-CoA. Succinyl-CoA + Acetyl-CoA <=> CoA + 3-Oxoadipyl-CoA (R00829, EC 2.3.1.16). Catalysed by acetyl-CoA acyltransferase: CWI35_03620, CWI35_12970, CWI35_14360.

[Reaction sequence 63 (genes listed for only part of it)]
(1) Uroporphyrinogen III <=> Precorrin 2. Reaction R03194 (cobA), as in step 6 of reaction sequence 18.
(2) Precorrin 2 <=> Precorrin 3A. S-Adenosyl-L-methionine + Precorrin 2 <=> S-Adenosyl-L-homocysteine + Precorrin 3A + H+ (R03948, EC 2.1.1.130). Catalysed by precorrin-2/cobalt-factor-2 C20-methyltransferase: cobI.
(3) Precorrin 3A <=> Precorrin 3B. Reaction R05217. No gene is listed for this step.
(4) Precorrin 3B <=> Precorrin 4. Reaction R05180. No gene is listed for this step.
(5) Precorrin 4 <=> Precorrin 5. S-Adenosyl-L-methionine + Precorrin 4 <=> S-Adenosyl-L-homocysteine + Precorrin 5 (R05181, EC 2.1.1.133). Catalysed by precorrin-4/cobalt-precorrin-4 C11-methyltransferase: cobM.
(6) Precorrin 5 <=> Precorrin 6X. Reaction R05219. No gene is listed for this step.
(7) Precorrin 6X <=> Precorrin 6Y. Precorrin 6Y + NADP+ <=> Precorrin 6X + NADPH + H+ (R05150, EC 1.3.1.54). Catalysed by precorrin-6A/cobalt-precorrin-6A reductase: cobK.
(8) Precorrin 6Y <=> Precorrin 8X. 2 S-Adenosyl-L-methionine + Precorrin 6Y <=> 2 S-Adenosyl-L-homocysteine + Precorrin 8X + CO2 (R05149, EC 2.1.1.132). Catalysed by precorrin-6B C5,15-methyltransferase / cobalt-precorrin-6B C5,C15-methyltransferase: CWI35_01185.
(9) Precorrin 8X <=> Hydrogenobyrinate (R05177, EC 5.4.99.61). Catalysed by precorrin-8X/cobalt-precorrin-8 methylmutase: CWI35_01175.
(10) Hydrogenobyrinate <=> Hydrogenobyrinate a,c diamide. Hydrogenobyrinate + 2 L-Glutamine + 2 ATP + 2 H2O <=> Hydrogenobyrinate a,c diamide + 2 Orthophosphate + 2 L-Glutamate + 2 ADP (R05224, EC 6.3.5.9). Catalysed by cobyrinic acid a,c-diamide synthase: CWI35_01205.
(11) Hydrogenobyrinate a,c diamide <=> Cob(II)yrinate a,c diamide. Reaction R05227. No gene is listed for this step.

[Reaction sequence 64 (genes listed for only part of it)]
(1) Oxaloacetate + Propanoyl-CoA <=> 2-Methylcitrate. 2-Methylcitrate + CoA <=> Propanoyl-CoA + Oxaloacetate + H2O (R00931, EC 2.3.3.5). Catalysed by 2-methylcitrate synthase: CWI35_14520.
(2) 2-Methylcitrate <=> 2-Methyl-trans-aconitate. Reaction R11263. No gene is listed for this step.
(3) 2-Methyl-trans-aconitate <=> (Z)-But-2-ene-1,2,3-tricarboxylate. Reaction R11264. No gene is listed for this step.
(4) (Z)-But-2-ene-1,2,3-tricarboxylate <=> (2S,3R)-3-Hydroxybutane-1,2,3-tricarboxylate. (2S,3R)-3-Hydroxybutane-1,2,3-tricarboxylate <=> (Z)-But-2-ene-1,2,3-tricarboxylate + H2O (R04425, EC 4.2.1.99). Catalysed by aconitate hydratase A / 2-methylisocitrate dehydratase: acnA.
(5) (2S,3R)-3-Hydroxybutane-1,2,3-tricarboxylate <=> Succinate. (2S,3R)-3-Hydroxybutane-1,2,3-tricarboxylate <=> Pyruvate + Succinate (R00409, EC 4.1.3.30). Catalysed by isocitrate/methylisocitrate lyase: CWI35_06785.
(6) Succinate <=> Fumarate. Reaction R02164 (CWI35_14885, CWI35_14890, CWI35_14880), as in step 8 of reaction sequence 3.
(7) Fumarate <=> (S)-Malate. Reaction R01082 (CWI35_07950, fumC), as in step 9 of reaction sequence 3.
(8) (S)-Malate <=> Oxaloacetate. Reaction R00342 (mdh), as in step 10 of reaction sequence 3. Alternatively: Reaction R00361 (CWI35_03205), as in step 10 of reaction sequence 3.

[Reaction sequence 65]
(1) Chorismate <=> Anthranilate. Chorismate + Ammonia <=> Anthranilate + Pyruvate + H2O (R00985, EC 4.1.3.27). Catalysed by anthranilate synthase component I: CWI35_17400. Alternatively: Chorismate + L-Glutamine <=> Anthranilate + Pyruvate + L-Glutamate (R00986, EC 4.1.3.27). Catalysed by anthranilate synthase component I: CWI35_17400.
(2) Anthranilate <=> N-(5-Phospho-D-ribosyl)anthranilate. N-(5-Phospho-D-ribosyl)anthranilate + Diphosphate <=> Anthranilate + 5-Phospho-alpha-D-ribose 1-diphosphate (R01073, EC 2.4.2.18). Catalysed by anthranilate phosphoribosyltransferase: trpD (CWI35_17405).
(3) N-(5-Phospho-D-ribosyl)anthranilate <=> 1-(2-Carboxyphenylamino)-1-deoxy-D-ribulose 5-phosphate (R03509, EC 5.3.1.24). Catalysed by phosphoribosylanthranilate isomerase: CWI35_17415.
(4) 1-(2-Carboxyphenylamino)-1-deoxy-D-ribulose 5-phosphate <=> Indoleglycerol phosphate. 1-(2-Carboxyphenylamino)-1-deoxy-D-ribulose 5-phosphate <=> Indoleglycerol phosphate + CO2 + H2O (R03508, EC 4.1.1.48). Catalysed by indole-3-glycerol phosphate synthase: CWI35_17410.
(5) Indoleglycerol phosphate <=> L-Tryptophan. L-Serine + Indoleglycerol phosphate <=> L-Tryptophan + D-Glyceraldehyde 3-phosphate + H2O (R02722, EC 4.2.1.20). Catalysed by tryptophan synthase alpha chain: CWI35_17425; tryptophan synthase beta chain: trpB (CWI35_17420), trpB (CWI35_17955).

[Reaction sequence 66]
(1) L-Glutamine <=> Carbamoyl phosphate. 2 ATP + L-Glutamine + HCO3- + H2O <=> 2 ADP + Orthophosphate + L-Glutamate + Carbamoyl phosphate (R00575, EC 6.3.5.5). Catalysed by carbamoyl-phosphate synthase large subunit: CWI35_04495, CWI35_06215, CWI35_12305; carbamoyl-phosphate synthase small subunit: CWI35_04500, CWI35_06220.
(2) Carbamoyl phosphate <=> N-Carbamoyl-L-aspartate. Carbamoyl phosphate + L-Aspartate <=> Orthophosphate + N-Carbamoyl-L-aspartate (R01397, EC 2.1.3.2). Catalysed by aspartate carbamoyltransferase catalytic subunit: CWI35_04510.
(3) N-Carbamoyl-L-aspartate <=> (S)-Dihydroorotate. (S)-Dihydroorotate + H2O <=> N-Carbamoyl-L-aspartate (R01993, EC 3.5.2.3). Catalysed by dihydroorotase: CWI35_04505.
(4) (S)-Dihydroorotate <=> Orotate. (S)-Dihydroorotate + NAD+ <=> Orotate + H+ + NADH (R01869, EC 1.3.1.14). Catalysed by dihydroorotate dehydrogenase electron transfer subunit: CWI35_04490; dihydroorotate dehydrogenase (NAD+) catalytic subunit: CWI35_04485.
(5) Orotate + 5-Phospho-alpha-D-ribose 1-diphosphate <=> Orotidine 5'-phosphate. Orotidine 5'-phosphate + Diphosphate <=> Orotate + 5-Phospho-alpha-D-ribose 1-diphosphate (R01870, EC 2.4.2.10). Catalysed by orotate phosphoribosyltransferase: CWI35_04475.
(6) Orotidine 5'-phosphate <=> UMP. Orotidine 5'-phosphate <=> UMP + CO2 (R00965, EC 4.1.1.23). Catalysed by orotidine-5'-phosphate decarboxylase: CWI35_04480.

[Reaction sequence 67 (genes listed for only part of it)]
(1) UDP <=> dUDP. Reaction R02018 (CWI35_05655, CWI35_16300, CWI35_05650, CWI35_14390), as in step 7 of reaction sequence 17.
(2) dUDP <=> dUTP. Reaction R02331 (CWI35_17375), as in step 8 of reaction sequence 17.
(3) dUTP <=> dUMP. Reaction R02100. No gene is listed for this step.
(4) dUMP <=> dTMP. dUMP + 5,10-Methylenetetrahydrofolate <=> Dihydrofolate + dTMP (R02101, EC 2.1.1.45). Catalysed by thymidylate synthase: CWI35_01305.
(5) dTMP <=> dTDP. ATP + dTMP <=> ADP + dTDP (R02094, EC 2.7.4.9). Catalysed by dTMP kinase: CWI35_10375.
(6) dTDP <=> dTTP. ATP + dTDP <=> ADP + dTTP (R02093, EC 2.7.4.6). Catalysed by nucleoside-diphosphate kinase: CWI35_17375.

[Reaction sequence 68 (genes listed for only part of it)]
(1) 3,4-Dihydroxyphenylacetate <=> 2-Hydroxy-5-carboxymethylmuconate semialdehyde. Reaction R03303. No gene is listed for this step.
(2) 2-Hydroxy-5-carboxymethylmuconate semialdehyde <=> 5-Carboxymethyl-2-hydroxymuconate. 2-Hydroxy-5-carboxymethylmuconate semialdehyde + NAD+ + H2O <=> 5-Carboxymethyl-2-hydroxymuconate + NADH + H+ (R04418, EC 1.2.1.60). Catalysed by 5-carboxymethyl-2-hydroxymuconic-semialdehyde dehydrogenase: hpaE (CWI35_12875).
(3) 5-Carboxymethyl-2-hydroxymuconate <=> 5-Carboxy-2-oxohept-3-enedioate (R04379, EC 5.3.3.10). Catalysed by 5-carboxymethyl-2-hydroxymuconate isomerase: CWI35_12870.
(4) 5-Carboxy-2-oxohept-3-enedioate <=> 2-Hydroxyhepta-2,4-dienedioate. 5-Carboxy-2-oxohept-3-enedioate <=> 2-Hydroxyhepta-2,4-dienedioate + CO2 (R04380, EC 4.1.1.68). Catalysed by 5-oxopent-3-ene-1,2,5-tricarboxylate decarboxylase / 2-hydroxyhepta-2,4-diene-1,7-dioate isomerase: CWI35_12860, CWI35_12865.
(5) 2-Hydroxyhepta-2,4-dienedioate <=> 2-Oxohept-3-enedioate. 2-Oxohept-3-enedioate <=> 2-Hydroxyhepta-2,4-dienedioate (R04134, EC 5.3.3.-). Catalysed by 5-oxopent-3-ene-1,2,5-tricarboxylate decarboxylase / 2-hydroxyhepta-2,4-diene-1,7-dioate isomerase: CWI35_12860, CWI35_12865.

[Reaction sequence 69 (genes listed for only part of it)]
(1) AMP <=> IMP. Reaction R00181. No gene is listed for this step.
(2) IMP <=> Inosine. IMP + H2O <=> Inosine + Orthophosphate (R01126, EC 3.1.3.5). Catalysed by 5'-nucleotidase: CWI35_01385, CWI35_13075.
(3) From the substrate of step 1: AMP <=> Adenosine. AMP + H2O <=> Adenosine + Orthophosphate (R00183, EC 3.1.3.5). Catalysed by 5'-nucleotidase: CWI35_01385, CWI35_13075.
(4) Adenosine <=> Inosine. Adenosine + H2O <=> Inosine + Ammonia (R01560, EC 3.5.4.4). Catalysed by purine-nucleoside/S-methyl-5'-thioadenosine phosphorylase / adenosine deaminase: CWI35_04565.
(5) Inosine <=> Hypoxanthine. Inosine + Orthophosphate <=> Hypoxanthine + alpha-D-Ribose 1-phosphate (R01863, EC 2.4.2.1). Catalysed by purine-nucleoside phosphorylase: CWI35_16855; purine-nucleoside phosphorylase: deoD (CWI35_02245); purine-nucleoside/S-methyl-5'-thioadenosine phosphorylase / adenosine deaminase: CWI35_04565.
(6) Hypoxanthine <=> Xanthine. Reaction R01768 or R01769. No gene is listed for this step.
(7) Xanthine <=> Urate. Reaction R02103 or R02107. No gene is listed for this step.

[Reaction sequence 70]
(1) Chorismate <=> Prephenate (R01715, EC 5.4.99.5). Catalysed by chorismate mutase: aroH (CWI35_17395); chorismate mutase: CWI35_15240; 3-deoxy-7-phosphoheptulonate synthase / chorismate mutase: CWI35_14185.
(2) Prephenate <=> Phenylpyruvate. Prephenate <=> Phenylpyruvate + H2O + CO2 (R01373, EC 4.2.1.51). Catalysed by prephenate dehydratase: CWI35_15245.
(3) Phenylpyruvate <=> L-Phenylalanine. L-Phenylalanine + 2-Oxoglutarate <=> Phenylpyruvate + L-Glutamate (R00694, EC 2.6.1.1, 2.6.1.9). Catalysed by aspartate aminotransferase: CWI35_17575; histidinol-phosphate aminotransferase: CWI35_17430.

[Reaction sequence 71]
(1) Chorismate <=> Prephenate. Reaction R01715 (aroH, CWI35_15240, CWI35_14185), as in step 1 of reaction sequence 70.
(2) Prephenate <=> 3-(4-Hydroxyphenyl)pyruvate. Prephenate + NAD+ <=> 3-(4-Hydroxyphenyl)pyruvate + CO2 + NADH + H+ (R01728, EC 1.3.1.12). Catalysed by prephenate dehydrogenase: CWI35_17435.
(3) 3-(4-Hydroxyphenyl)pyruvate <=> L-Tyrosine. L-Tyrosine + 2-Oxoglutarate <=> 3-(4-Hydroxyphenyl)pyruvate + L-Glutamate (R00734, EC 2.6.1.1, 2.6.1.9). Catalysed by aspartate aminotransferase: CWI35_17575; histidinol-phosphate aminotransferase: CWI35_17430.

[Reaction sequence 72]
(1) Dimethylallyl diphosphate + Isopentenyl diphosphate <=> Geranyl diphosphate. Dimethylallyl diphosphate + Isopentenyl diphosphate <=> Diphosphate + Geranyl diphosphate (R01658, EC 2.5.1.1). Catalysed by geranylgeranyl diphosphate synthase, type II: CWI35_16450.
(2) Geranyl diphosphate + Isopentenyl diphosphate <=> trans,trans-Farnesyl diphosphate. Geranyl diphosphate + Isopentenyl diphosphate <=> Diphosphate + trans,trans-Farnesyl diphosphate (R02003, EC 2.5.1.10). Catalysed by geranylgeranyl diphosphate synthase, type II: CWI35_16450.
(3) trans,trans-Farnesyl diphosphate + Isopentenyl diphosphate <=> Geranylgeranyl diphosphate. trans,trans-Farnesyl diphosphate + Isopentenyl diphosphate <=> Diphosphate + Geranylgeranyl diphosphate (R02061, EC 2.5.1.29). Catalysed by geranylgeranyl diphosphate synthase, type II: CWI35_16450.

[Reaction sequence 73 (genes listed for only part of it)]
(1) Tetrahydrofolate <=> 5,10-Methylenetetrahydrofolate. 5,10-Methylenetetrahydrofolate + Glycine + H2O <=> Tetrahydrofolate + L-Serine (R00945, EC 2.1.2.1). Catalysed by glycine hydroxymethyltransferase: CWI35_11195.
(2) 5,10-Methylenetetrahydrofolate <=> 5,10-Methenyltetrahydrofolate. 5,10-Methylenetetrahydrofolate + NADP+ <=> 5,10-Methenyltetrahydrofolate + NADPH (R01220, EC 1.5.1.5). Catalysed by methylenetetrahydrofolate dehydrogenase (NADP+) / methenyltetrahydrofolate cyclohydrolase: CWI35_16435.
(3) 5,10-Methenyltetrahydrofolate <=> 10-Formyltetrahydrofolate. 5,10-Methenyltetrahydrofolate + H2O <=> 10-Formyltetrahydrofolate + H+ (R01655, EC 3.5.4.9). Catalysed by methylenetetrahydrofolate dehydrogenase (NADP+) / methenyltetrahydrofolate cyclohydrolase: CWI35_16435.
(4) 10-Formyltetrahydrofolate <=> Tetrahydrofolate. Reaction R00943. No gene is listed for this step.

[Reaction sequence 74]
(1) Propanoyl-CoA <=> (S)-Methylmalonyl-CoA. ATP + Propanoyl-CoA + HCO3- <=> ADP + Orthophosphate + (S)-Methylmalonyl-CoA (R01859, EC 6.4.1.3). Catalysed by propionyl-CoA carboxylase beta subunit: CWI35_16680.
(2) (S)-Methylmalonyl-CoA <=> (R)-Methylmalonyl-CoA. (R)-Methylmalonyl-CoA <=> (S)-Methylmalonyl-CoA (R02765, EC 5.1.99.1). Catalysed by methylmalonyl-CoA/ethylmalonyl-CoA epimerase: mce (CWI35_16675).
(3) (R)-Methylmalonyl-CoA <=> Succinyl-CoA (R00833, EC 5.4.99.2). Catalysed by methylmalonyl-CoA mutase: CWI35_16565, CWI35_16570.

[Reaction sequence 75 (genes listed for only part of it)]
(1) Pyruvate <=> (R)-2-Methylmalate. Reaction R07399. No gene is listed for this step.
(2) (R)-2-Methylmalate <=> 2-Methylmaleate. (R)-2-Methylmalate <=> 2-Methylmaleate + H2O (R03896, EC 4.2.1.35). Catalysed by 3-isopropylmalate/(R)-2-methylmalate dehydratase large subunit: leuC; 3-isopropylmalate/(R)-2-methylmalate dehydratase small subunit: leuD.
(3) 2-Methylmaleate <=> D-erythro-3-Methylmalate. 2-Methylmaleate + H2O <=> D-erythro-3-Methylmalate (R03898, EC 4.2.1.35). Catalysed by 3-isopropylmalate/(R)-2-methylmalate dehydratase large subunit: leuC; 3-isopropylmalate/(R)-2-methylmalate dehydratase small subunit: leuD.
(4) D-erythro-3-Methylmalate <=> 2-Oxobutanoate. 2-Oxobutanoate + CO2 + NADH + H+ <=> D-erythro-3-Methylmalate + NAD+ (R00994, EC 1.1.1.85). Catalysed by 3-isopropylmalate dehydrogenase: leuB.

[Reaction sequence 76 (genes listed for only part of it)]
(1) UDP-N-acetyl-alpha-D-glucosamine <=> UDP-N-acetyl-2-amino-2-deoxy-D-glucuronate. UDP-N-acetyl-alpha-D-glucosamine + 2 NAD+ + H2O <=> UDP-N-acetyl-2-amino-2-deoxy-D-glucuronate + 2 NADH + 2 H+ (R00421, EC 1.1.1.136). Catalysed by UDP-N-acetyl-D-glucosamine dehydrogenase: CWI35_12095.
(2) UDP-N-acetyl-2-amino-2-deoxy-D-glucuronate <=> UDP-2-acetamido-2-deoxy-alpha-D-ribo-hex-3-uluronate. UDP-N-acetyl-2-amino-2-deoxy-D-glucuronate + NAD+ <=> UDP-2-acetamido-2-deoxy-alpha-D-ribo-hex-3-uluronate + NADH + H+ (R10140, EC 1.1.1.335). Catalysed by UDP-N-acetyl-2-amino-2-deoxyglucuronate dehydrogenase: CWI35_12090.
(3) UDP-2-acetamido-2-deoxy-alpha-D-ribo-hex-3-uluronate <=> UDP-2-acetamido-3-amino-2,3-dideoxy-alpha-D-glucuronate. Reaction R10141. No gene is listed for this step.
(4) UDP-2-acetamido-3-amino-2,3-dideoxy-alpha-D-glucuronate <=> UDP-2,3-diacetamido-2,3-dideoxy-alpha-D-glucuronate. Reaction R10100. No gene is listed for this step.
(5) UDP-2,3-diacetamido-2,3-dideoxy-alpha-D-glucuronate <=> UDP-2,3-diacetamido-2,3-dideoxy-alpha-D-mannuronate (R09600, EC 5.1.3.23). Catalysed by UDP-GlcNAc3NAcA epimerase: CWI35_12110.

[Reaction sequence 77 (genes listed for only part of it)]
(1) 3-Phospho-D-glycerate <=> 3-Phosphonooxypyruvate. 3-Phospho-D-glycerate + NAD+ <=> 3-Phosphonooxypyruvate + NADH + H+ (R01513, EC 1.1.1.95). Catalysed by D-3-phosphoglycerate dehydrogenase / 2-oxoglutarate reductase: CWI35_17160.
(2) 3-Phosphonooxypyruvate <=> O-Phospho-L-serine. O-Phospho-L-serine + 2-Oxoglutarate <=> 3-Phosphonooxypyruvate + L-Glutamate (R04173, EC 2.6.1.52). Catalysed by phosphoserine aminotransferase: CWI35_06930.
(3) O-Phospho-L-serine <=> L-Serine. Reaction R00582. No gene is listed for this step.

[Reaction sequence 78 (genes listed for only part of it)]
(1) Putrescine <=> N-Acetylputrescine. Reaction R01156. No gene is listed for this step.
(2) N-Acetylputrescine <=> N4-Acetylaminobutanal. N-Acetylputrescine + H2O + Oxygen <=> N4-Acetylaminobutanal + Ammonia + Hydrogen peroxide (R04025, EC 1.4.3.4). Catalysed by monoamine oxidase: CWI35_08825.
(3) N4-Acetylaminobutanal <=> 4-Acetamidobutanoate. N4-Acetylaminobutanal + NAD+ + H2O <=> 4-Acetamidobutanoate + NADH + H+ (R05050, EC 1.2.1.3). Catalysed by aldehyde dehydrogenase (NAD+): CWI35_00235.
(4) 4-Acetamidobutanoate <=> 4-Aminobutanoate. Reaction R01987. No gene is listed for this step.

[Reaction sequence 79 (genes listed for only part of it)]
(1) Triacylglycerol <=> 1,2-Diacyl-sn-glycerol. Triacylglycerol + H2O <=> 1,2-Diacyl-sn-glycerol + Fatty acid (R02250, EC 3.1.1.3). Catalysed by triacylglycerol lipase: CWI35_00470.
(2) 1,2-Diacyl-sn-glycerol <=> 1-Acylglycerol. 1,2-Diacyl-sn-glycerol + H2O <=> 1-Acylglycerol + Fatty acid (R02687, EC 3.1.1.3). Catalysed by triacylglycerol lipase: CWI35_00470.
(3) 1-Acylglycerol <=> Glycerol. Reaction R01351. No gene is listed for this step.

[Reaction sequence 80 (genes listed for only part of it)]
(1) GMP <=> Guanosine. GMP + H2O <=> Guanosine + Orthophosphate (R01227, EC 3.1.3.5). Catalysed by 5'-nucleotidase: CWI35_01385, CWI35_13075.
(2) Guanosine <=> Guanine. Guanosine + Orthophosphate <=> Guanine + alpha-D-Ribose 1-phosphate (R02147, EC 2.4.2.1). Catalysed by purine-nucleoside phosphorylase: CWI35_16855; purine-nucleoside phosphorylase: deoD; purine-nucleoside/S-methyl-5'-thioadenosine phosphorylase / adenosine deaminase: CWI35_04565.
(3) Guanine <=> Xanthine. Reaction R01676. No gene is listed for this step.
(4) Xanthine <=> Urate. Reaction R02103 or R02107. No gene is listed for this step.

[Further reactions]
* 3-Hydroxypropionyl-CoA <=> Propenoyl-CoA. 3-Hydroxypropionyl-CoA <=> Propenoyl-CoA + H2O (R03045, EC 4.2.1.17). Catalysed by enoyl-CoA hydratase: CWI35_00225.
* Propenoyl-CoA <=> Propanoyl-CoA. Propanoyl-CoA + NADP+ <=> Propenoyl-CoA + NADPH + H+ (R00919, EC 1.3.1.-). Catalysed by acrylyl-CoA reductase (NADPH): CWI35_03080.
* 2-Hydroxymuconate <=> gamma-Oxalocrotonate (R03966, EC 5.3.2.6). Catalysed by 4-oxalocrotonate tautomerase: CWI35_10985.
* 2-Hydroxy-5-methyl-cis,cis-muconate <=> 2-Oxo-5-methyl-cis-muconate (R05389, EC 5.3.2.6). Catalysed by 4-oxalocrotonate tautomerase: CWI35_10985.
* 3-Oxo-OPC8-CoA <=> OPC6-CoA. OPC6-CoA + Acetyl-CoA <=> CoA + 3-Oxo-OPC8-CoA (R07891, EC 2.3.1.16). Catalysed by acetyl-CoA acyltransferase: CWI35_03620, CWI35_12970, CWI35_14360.
* 3-Oxo-OPC6-CoA <=> OPC4-CoA. OPC4-CoA + Acetyl-CoA <=> CoA + 3-Oxo-OPC6-CoA (R07895, EC 2.3.1.16). Catalysed by acetyl-CoA acyltransferase: CWI35_03620, CWI35_12970, CWI35_14360.
* 3-Oxo-OPC4-CoA <=> (+)-7-Isojasmonic acid CoA. (+)-7-Isojasmonic acid CoA + Acetyl-CoA <=> CoA + 3-Oxo-OPC4-CoA (R07899, EC 2.3.1.16). Catalysed by acetyl-CoA acyltransferase: CWI35_03620, CWI35_12970, CWI35_14360.

The pathway described above: Metabolic pathways - Bacillus caldolyticus
KEGG pathway bcal01100
